I2R16 (sirno/misosoup): Lipopolysaccharide Biosynthesis / Recycling
Organism: an organism or community that the file does not name
39 reactions and 30 genes.
The model file names no subsystems; reactions are grouped by the subsystem or pathway that their identifiers have in BiGG, VMH, KEGG or MetaCyc, so a group may be only a fragment of its pathway.

1. KDO(2)-lipid IV A transport via ABC system (periplasm to extracellular) (K2L4Aabctex)
   ATP [cytosol] + H2O [cytosol] + KDO(2)-lipid IV(A) [periplasm] → ADP [cytosol] + H+ [cytosol] + Phosphate [cytosol] + KDO(2)-lipid IV(A) [extracellular space]
   Genes: SEED_fig_6666666_304747_peg_482 or (SEED_fig_6666666_304747_peg_2864 and SEED_fig_6666666_304747_peg_3727 and SEED_fig_6666666_304747_peg_3728) or (SEED_fig_6666666_304747_peg_2863 and SEED_fig_6666666_304747_peg_2864 and SEED_fig_6666666_304747_peg_3727 and SEED_fig_6666666_304747_peg_3728)

2. 3-deoxy -D-manno-octulosonic -acid 8-phosphate synthase (KDOPS), EC 2.5.1.55
   D-Arabinose 5-phosphate + H2O + Phosphoenolpyruvate → 3-Deoxy-D-manno-octulosonate 8-phosphate + Phosphate  (cytosol)
   Genes: SEED_fig_6666666_304747_peg_3105

3. 3-deoxy-manno-octulosonate-8-phosphatase (KDOPP), EC 3.1.3.45
   H2O + 3-Deoxy-D-manno-octulosonate 8-phosphate → 3-Deoxy-D-manno-2-octulosonate + Phosphate  (cytosol)
   Genes: SEED_fig_6666666_304747_peg_3730

4. 3-deoxy-manno-octulosonate cytidylyltransferase (KDOCT2), EC 2.7.7.38
   CTP + 3-Deoxy-D-manno-2-octulosonate → CMP-3-deoxy-D-manno-octulosonate + Diphosphate  (cytosol)
   Genes: SEED_fig_6666666_304747_peg_3018

5. 3-deoxy-D-manno-octulosonic acid transferase (MOAT), EC 2.4.99.12
   CMP-3-deoxy-D-manno-octulosonate + 2,3,2'3'-Tetrakis(beta-hydroxymyristoyl)-D-glucosaminyl-1,6-beta-D-glucosamine 1,4'-bisphosphate → CMP + H+ + KDO-lipid IV(A)  (cytosol)
   Genes: SEED_fig_6666666_304747_peg_606

6. 3-deoxy-D-manno-octulosonic acid transferase (MOAT2), EC 2.4.99.13
   CMP-3-deoxy-D-manno-octulosonate + KDO-lipid IV(A) → CMP + H+ + KDO(2)-lipid IV(A)  (cytosol)
   Genes: SEED_fig_6666666_304747_peg_606

7. Endotoxin Synthesis (lauroyl transferase) (EDTXS1), EC 2.3.1.241
   Dodecanoyl-ACP (n-C12:0ACP) + KDO(2)-lipid IV(A) → Acyl carrier protein + KDO(2)-lipid IV(A) with laurate  (cytosol)
   Genes: SEED_fig_6666666_304747_peg_2749

8. UDP-N-acetylglucosamine acyltransferase (UAGAAT), EC 2.3.1.129
   (R)-3-Hydroxytetradecanoyl-[acyl-carrier protein] + UDP-N-acetyl-D-glucosamine ⇌ Acyl carrier protein + UDP-3-O-(3-hydroxytetradecanoyl)-N-acetylglucosamine  (cytosol)
   Genes: SEED_fig_6666666_304747_peg_1141 or (SEED_fig_6666666_304747_peg_1141 and SEED_fig_6666666_304747_peg_547)

9. UDP-3-O-acetylglucosamine deacetylase (UHGADA), EC 3.5.1.108
   H2O + UDP-3-O-(3-hydroxytetradecanoyl)-N-acetylglucosamine → Acetate + UDP-3-O-(3-hydroxytetradecanoyl)-D-glucosamine  (cytosol)
   Genes: SEED_fig_6666666_304747_peg_3257

10. UDP-3-O-(3-hydroxymyristoyl)glucosamine acyltransferase (U23GAAT), EC 2.3.1.191
   (R)-3-Hydroxytetradecanoyl-[acyl-carrier protein] + UDP-3-O-(3-hydroxytetradecanoyl)-D-glucosamine → Acyl carrier protein + H+ + UDP-2,3-bis(3-hydroxytetradecanoyl)glucosamine  (cytosol)
   Genes: SEED_fig_6666666_304747_peg_1139

11. Lipid A disaccaride synthase (LPADSS), EC 2.4.1.182
   2,3-Bis(3-hydroxytetradecanoyl)-beta-D-glucosaminyl 1-phosphate + UDP-2,3-bis(3-hydroxytetradecanoyl)glucosamine → H+ + Lipid A Disaccharide + UDP  (cytosol)
   Genes: SEED_fig_6666666_304747_peg_1142

12. Tetraacyldisaccharide 4'kinase (TDSK), EC 2.7.1.130
   ATP + Lipid A Disaccharide → ADP + H+ + 2,3,2'3'-Tetrakis(beta-hydroxymyristoyl)-D-glucosaminyl-1,6-beta-D-glucosamine 1,4'-bisphosphate  (cytosol)
   Genes: SEED_fig_6666666_304747_peg_3016

13. UDP-sugar hydrolase (USHD), EC 3.6.1.54
   H2O + UDP-2,3-bis(3-hydroxytetradecanoyl)glucosamine → 2 H+ + 2,3-Bis(3-hydroxytetradecanoyl)-beta-D-glucosaminyl 1-phosphate + UMP  (cytosol)
   Genes: SEED_fig_6666666_304747_peg_171 or SEED_fig_6666666_304747_peg_1771

14. Endotoxin Synthesis (myristoyl transferase) (EDTXS2), EC 2.3.1.243
   KDO(2)-lipid IV(A) with laurate + Myristoyl-ACP (n-C14:0ACP) → Acyl carrier protein + KDO(2)-lipid (A)  (cytosol)

15. Heptosyltransferase I (LPS core synthesis) (HEPT1), EC 2.4
   ADP-L-glycero-D-manno-heptose + KDO(2)-lipid (A) → ADP + H+ + Heptosyl-kdo2-lipidA  (cytosol)
   Genes: SEED_fig_6666666_304747_peg_605

16. Heptosyltransferase II (LPS core synthesis) (HEPT2), EC 2
   ADP-L-glycero-D-manno-heptose + Heptosyl-kdo2-lipidA → ADP + H+ + Heptosyl-heptosyl-kdo2-lipidA  (cytosol)

17. Glucosyltransferase (LPS core synthesis) (glucosyl-(1->4Hep1)-heptosyl-(1->3)-heptosyl-(1->5)-kdo2-lipidA) (GLCTR4)
   Heptosyl-heptosyl-kdo2-lipidA + UDPglucose → H+ + UDP + Glucosyl-heptosyl-heptosyl-kdo2-lipidA  (cytosol)

18. Heptosyltransferase (LPS core synthesis) (heptosyl-(1->3Hep2)-glucosyl-(1->4Hep1)-heptosyl-(1->3)-heptosyl-(1->5)-kdo2-lipidA) (HEPT5)
   ADP-L-glycero-D-manno-heptose + Glucosyl-heptosyl-heptosyl-kdo2-lipidA → ADP + H+ + Heptosyl-glucosyl-heptosyl-heptosyl-kdo2-lipidA  (cytosol)

19. Geobacter metallireucens modelified lipid A transport via ABC system (periplasm) (GM1LIPAabcpp)
   ATP [cytosol] + H2O [cytosol] + Heptosyl-glucosyl-heptosyl-heptosyl-kdo2-lipidA [cytosol] → ADP [cytosol] + H+ [cytosol] + Phosphate [cytosol] + Heptosyl-glucosyl-heptosyl-heptosyl-kdo2-lipidA [periplasm]
   Genes: SEED_fig_6666666_304747_peg_2536

20. 4-amino-4-deoxy-L-arabinotransferase (LPS lipid A modification, periplasmic face of membrane)) (LA4NTGM1pp)
   Undecaprenyl phosphate-4-amino-4-deoxy-L-arabinose + Heptosyl-glucosyl-heptosyl-heptosyl-kdo2-lipidA → Undecaprenyl phosphate + 4-Amino-4-deoxy-L-arabinose modified core oligosaccharide lipid A (G. metallireducens, variant 1)  (periplasm)
   Genes: SEED_fig_6666666_304747_peg_2339

21. G. metallireducens core lipid A transport via ABC system (periplasm to extracellular) (GM1LIPAabctex)
   ATP [cytosol] + H2O [cytosol] + 4-Amino-4-deoxy-L-arabinose modified core oligosaccharide lipid A (G. metallireducens, variant 1) [periplasm] → ADP [cytosol] + H+ [cytosol] + Phosphate [cytosol] + 4-Amino-4-deoxy-L-arabinose modified core oligosaccharide lipid A (G. metallireducens, variant 1) [extracellular space]
   Genes: SEED_fig_6666666_304747_peg_482

22. Undecaprenyl phosphate transport (cytoplasm to periplasm) (UDCPPtppi)
   Undecaprenyl phosphate [periplasm] → Undecaprenyl phosphate [cytosol]

23. Lipid A transport via ABC system (periplasm) (LIPAabcpp)
   ATP [cytosol] + H2O [cytosol] + KDO(2)-lipid (A) [cytosol] → ADP [cytosol] + H+ [cytosol] + Phosphate [cytosol] + KDO(2)-lipid (A) [periplasm]
   Genes: SEED_fig_6666666_304747_peg_2536 or SEED_fig_6666666_304747_peg_3015

24. Lipid A transport via ABC system (periplasm to extracellular) (LIPAabctex)
   ATP [cytosol] + H2O [cytosol] + KDO(2)-lipid (A) [periplasm] → ADP [cytosol] + H+ [cytosol] + Phosphate [cytosol] + KDO(2)-lipid (A) [extracellular space]
   Genes: SEED_fig_6666666_304747_peg_482 or (SEED_fig_6666666_304747_peg_2864 and SEED_fig_6666666_304747_peg_3727 and SEED_fig_6666666_304747_peg_3728) or (SEED_fig_6666666_304747_peg_2863 and SEED_fig_6666666_304747_peg_2864 and SEED_fig_6666666_304747_peg_3727 and SEED_fig_6666666_304747_peg_3728)

25. Phosphoethanolamine transferase (c-C16:1) (PETNT161pp)
   KDO(2)-lipid (A) + Phosphatidylethanolamine (dihexadec-9enoyl, n-C16:1) → 1,2-Diacyl-sn-glycerol (dihexadec-9-enoyl, n-C16:1) + Phosphoethanolamine KDO(2)-lipid (A)  (periplasm)
   Genes: SEED_fig_6666666_304747_peg_2855

26. Phosphoethanolamine lipid A transport via ABC system (periplasm to extracellular) (ENLIPAabctex)
   ATP [cytosol] + H2O [cytosol] + Phosphoethanolamine KDO(2)-lipid (A) [periplasm] → ADP [cytosol] + H+ [cytosol] + Phosphate [cytosol] + Phosphoethanolamine KDO(2)-lipid (A) [extracellular space]
   Genes: (SEED_fig_6666666_304747_peg_2864 and SEED_fig_6666666_304747_peg_3727 and SEED_fig_6666666_304747_peg_3728) or (SEED_fig_6666666_304747_peg_2863 and SEED_fig_6666666_304747_peg_2864 and SEED_fig_6666666_304747_peg_3727 and SEED_fig_6666666_304747_peg_3728)

27. Phosphoethanolamine transferase (c-C16:1) (PETNT181pp)
   KDO(2)-lipid (A) + Phosphatidylethanolamine (dioctadec-11-enoyl, n-C18:1) → 1,2-Diacyl-sn-glycerol (dioctadec-11-enoyl, n-C18:1) + Phosphoethanolamine KDO(2)-lipid (A)  (periplasm)
   Genes: SEED_fig_6666666_304747_peg_2855

28. Endotoxin Synthesis (palmitoleoyl ACP) (EDTXS3)
   Cis-hexadec-9-enoyl-[acyl-carrier protein] (n-C16:1) + KDO(2)-lipid IV(A) → Acyl carrier protein + KDO(2)-lipid IV(A) with palmitoleoyl  (cytosol)

29. Endotoxin Synthesis (myristoyl transferase) (EDTXS4)
   KDO(2)-lipid IV(A) with palmitoleoyl + Myristoyl-ACP (n-C14:0ACP) → Acyl carrier protein + Cold adapted KDO(2)-lipid (A)  (cytosol)

30. Lipid (cold) A transport via ABC system (periplasm) (LIPACabcpp)
   ATP [cytosol] + H2O [cytosol] + Cold adapted KDO(2)-lipid (A) [cytosol] → ADP [cytosol] + H+ [cytosol] + Phosphate [cytosol] + Cold adapted KDO(2)-lipid (A) [periplasm]
   Genes: SEED_fig_6666666_304747_peg_3015

31. Cold lipid A transport via ABC system (periplasm to extracellular) (CLIPAabctex)
   ATP [cytosol] + H2O [cytosol] + Cold adapted KDO(2)-lipid (A) [periplasm] → ADP [cytosol] + H+ [cytosol] + Phosphate [cytosol] + Cold adapted KDO(2)-lipid (A) [extracellular space]
   Genes: (SEED_fig_6666666_304747_peg_2864 and SEED_fig_6666666_304747_peg_3727 and SEED_fig_6666666_304747_peg_3728) or (SEED_fig_6666666_304747_peg_2863 and SEED_fig_6666666_304747_peg_2864 and SEED_fig_6666666_304747_peg_3727 and SEED_fig_6666666_304747_peg_3728)

32. Sedoheptulose 7-phosphate isomerase (S7PI), EC 5.3.1.28
   Sedoheptulose 7-phosphate → D-Glycero-D-manno-heptose 7-phosphate  (cytosol)
   Genes: SEED_fig_6666666_304747_peg_1817 or SEED_fig_6666666_304747_peg_5 or SEED_fig_6666666_304747_peg_691

33. D-glycero-D-manno-heptose 7-phosphate kinase (GMHEPK)
   ATP + D-Glycero-D-manno-heptose 7-phosphate → ADP + D-Glycero-D-manno-heptose 1,7-bisphosphate + H+  (cytosol)
   Genes: SEED_fig_6666666_304747_peg_1818

34. D-glycero-D-manno-heptose 1,7-bisphosphate phosphatase (GMHEPPA)
   D-Glycero-D-manno-heptose 1,7-bisphosphate + H2O → D-Glycero-D-manno-heptose 1-phosphate + Phosphate  (cytosol)
   Genes: SEED_fig_6666666_304747_peg_1824

35. D-glycero-D-manno-hepose 1-phosphate adenyltransferase (GMHEPAT), EC 2.7.7.70
   ATP + D-Glycero-D-manno-heptose 1-phosphate + H+ → ADP-D-glycero-D-manno-heptose + Diphosphate  (cytosol)
   Genes: SEED_fig_6666666_304747_peg_1818

36. ADP-D-glycero-D-manno-heptose epimerase (AGMHE), EC 5.1.3.20
   ADP-D-glycero-D-manno-heptose → ADP-L-glycero-D-manno-heptose  (cytosol)

37. UDP-glucuronate C-4'' decarboxylase (UDPGDC), EC 1.1.1.305
   NAD+ + UDP-D-glucuronate → CO2 + NADH + UDP-4-keto-pyranose  (cytosol)

38. UDP-4''-ketopentose:UDP-4-amino-4-deoxy-L-arabinose aminotransferase (UDPKAAT), EC 2.6.1.87
   L-Glutamate + UDP-4-keto-pyranose ⇌ 2-Oxoglutarate + Uridine 5''-diphospho-{beta}-4-deoxy-4-amino-L-arabinose  (cytosol)
   Genes: SEED_fig_6666666_304747_peg_1714 or SEED_fig_6666666_304747_peg_2706

39. Transport (cytoplasm to periplasm) (ULA4Ntppi)
   Undecaprenyl phosphate-4-amino-4-deoxy-L-arabinose [cytosol] → Undecaprenyl phosphate-4-amino-4-deoxy-L-arabinose [periplasm]